Purine catabolism in Streptococcus agalactiae CCUG 91
Subsystem of AGORA2 Streptococcus agalactiae CCUG 91, a genome-scale metabolic model of Streptococcus agalactiae CCUG 91, version 2.01. It holds 14 reactions and 17 genes.

- 5-amino-1-(5-phospho-D-ribosyl)imidazole-4-carboxylate + proton => 5-amino-1-(5-phospho-D-ribosyl)imidazole + Carbon dioxide in the cytosol. 5aizc decarboxylase (EC 4.1.1.21), encoded by (SAG0049_RS113705 and SAG0049_RS113710) or SAG0049_RS113710 or SAG0049_RS113705.
- 5-Hydroxyisourate + Water <=> 5-Hydroxy-2-oxo-4-ureido-2,5-dihydro-1H-imidazole-5-carboxylate + proton in the cytosol. 5-Hydroxyisourate amidohydrolase, encoded by WP_000275479.1 or SAG0049_RS115075.
- Adenosine + Water + proton => Inosine + Ammonium in the cytosol. Adenosine Deaminase (EC 3.5.4.4), encoded by SAG0049_RS113545 or WP_000189639.1.
- Inosine + hydrogenphosphate <=> Hypoxanthine + alpha-D-Ribose 1-phosphate in the cytosol. Purine-Nucleoside Phosphorylase (Inosine) (EC 2.4.2.1, 2.4.2.15), encoded by (SAG0049_RS115730 or SAG0049_RS115740) or (WP_001866071.1 or WP_000173383.1 or deoD [WP_000022113.1]).
- Deoxyinosine + hydrogenphosphate <=> 2-Deoxy-D-ribose 1-phosphate + Hypoxanthine in the cytosol. Purine-Nucleoside Phosphorylase (Deoxyinosine) (EC 2.4.2.1, 2.4.2.4), encoded by (SAG0049_RS115730 or SAG0049_RS115740) or (WP_000173383.1 or WP_001866071.1 or deoD [WP_000022113.1]).
- 2-deoxyadenosine + hydrogenphosphate <=> 2-Deoxy-D-ribose 1-phosphate + Adenine in the cytosol. Purine-Nucleoside Phosphorylase (Deoxyadenosine) (EC 2.4.2.1), encoded by (SAG0049_RS115740 or SAG0049_RS115730) or (deoD [WP_000022113.1] or WP_000173383.1 or WP_001866071.1).
- Deoxyguanosine + hydrogenphosphate <=> 2-Deoxy-D-ribose 1-phosphate + Guanine in the cytosol. Purine-Nucleoside Phosphorylase (Deoxyguanosine) (EC 2.4.2.1, 2.4.2.4), encoded by (SAG0049_RS115740 or SAG0049_RS115730) or (deoD [WP_000022113.1] or WP_001866071.1 or WP_000173383.1).
- Guanine + Water + proton => Ammonium + Xanthine in the cytosol. Guanine Deaminase (EC 3.5.4.3), encoded by SAG0049_RS113545 or WP_000189639.1.
- Water + Xanthine <=> 5-Ureido-4-imidazole carboxylate + proton in the cytosol. Xanthine hydrolysis, encoded by SAG0049_RS113165.
- 5-Phospho-alpha-D-ribose 1-diphosphate + Xanthine => Diphosphate + Xanthosine 5-phosphate in the cytosol. xanthine phosphoribosyltransferase (EC 2.4.2.22, 2.4.2.8), encoded by (hpt [WP_000892188.1] or SAG0049_RS111765) or (SAG0049_RS115255 or QOR44_RS05425 [WP_000770389.1]).
- Guanosine + hydrogenphosphate <=> Guanine + alpha-D-Ribose 1-phosphate in the cytosol. Purine-Nucleoside Phosphorylase (Guanosine) (EC 2.4.2.1, 2.4.2.15), encoded by (SAG0049_RS115730 or SAG0049_RS115740) or (WP_000173383.1 or WP_001866071.1 or deoD [WP_000022113.1]).
- Nebularine + hydrogenphosphate <=> Purine + alpha-D-Ribose 1-phosphate in the cytosol. Purine nucleoside:orthophosphate ribosyltransferase, encoded by deoD [WP_000022113.1] or WP_000173383.1 or WP_001866071.1.
- N-Formimidoylglycine <=> 4-Imidazolone + Water + proton in the cytosol. N-Formiminoglycine hydroxylase, encoded by SAG0049_RS113165.
- Water + IMP => Inosine + hydrogenphosphate in the cytosol. 5-Nucleotidase (IMP) (EC 3.1.3.5, 3.1.3.99), encoded by SAG0049_RS118025.